A KEGG organism pathway
Organism: Betaproteobacteria bacterium UKL13-2 (Prokaryotes > Bacteria > Betaproteobacteria > unclassified Betaproteobacteria)
The steps and any description are KEGG's general ones. This genome's genes are matched to them by orthology.

Reactions
* UDP-glucose <=> UDP-glucuronate. UDP-glucose + H2O + 2 NAD+ <=> UDP-glucuronate + 2 NADH + 2 H+ (R00286, EC 1.1.1.22). Catalysed by UDPglucose 6-dehydrogenase: AEM42_09935.
* D-Glucose 1-phosphate => UDP-glucose. UTP + D-Glucose 1-phosphate <=> Diphosphate + UDP-glucose (R00289, EC 2.7.7.9). Catalysed by UTP--glucose-1-phosphate uridylyltransferase: AEM42_12465.
* D-Ribulose 5-phosphate <=> D-Xylulose 5-phosphate (R01529, EC 5.1.3.1). Catalysed by ribulose-phosphate 3-epimerase: AEM42_14540.
* D-Ribulose 1-phosphate <=> Glycerone phosphate + Glycolaldehyde (R12696, EC 4.1.2.17). Catalysed by L-fuculose-phosphate aldolase: AEM42_05450.

The pathway described above: Pentose and glucuronate interconversions - Betaproteobacteria bacterium UKL13-2
KEGG pathway beb00040
Class: Metabolism > Carbohydrate metabolism
